Pyrimidine catabolism in Escherichia coli UMNK88
Subsystem of AGORA2 Escherichia coli UMNK88, a genome-scale metabolic model of Escherichia coli UMNK88, version 2.01. It holds 12 reactions and 7 genes.

- cytosine + Water + proton -> Ammonium + uracil in the cytosol. Cytosine Deaminase (EC 3.5.4.1), encoded by UMNK88_RS01925. Rhea 20608; KEGG R00974; MetaNetX MNXR96927.
- hydrogenphosphate + Uridine <-> alpha-D-Ribose 1-phosphate + uracil in the cytosol. Pyrimidine-Nucleoside Phosphorylase (Uracil) (EC 2.4.2.2, 2.4.2.3), encoded by UMNK88_RS23115. Rhea 24391; KEGG R01876; MetaNetX MNXR103377.
- dUTP + Water -> dUMP + proton + Diphosphate in the cytosol. DUTP Diphosphatase (EC 3.6.1.-, 3.6.1.23, 3.6.1.9), encoded by UMNK88_RS21990. Rhea 10251; KEGG R02100; MetaNetX MNXR97822.
- dUMP + Water -> Deoxyuridine + hydrogenphosphate in the cytosol. 5-Nucleotidase (dUMP) (EC 3.1.3.5, 3.1.3.89), encoded by UMNK88_RS02630 or UMNK88_RS17060. Rhea 29358; KEGG R02102; MetaNetX MNXR102028.
- 5-Methylcytosine + Water + proton -> Ammonium + Thymine in the cytosol. 5-Methylcytosine aminohydrolase (EC 3.5.4.1), encoded by UMNK88_RS01925. MetaNetX MNXR83288.
- hydrogenphosphate + Thymidine <-> 2-Deoxy-D-ribose 1-phosphate + Thymine in the cytosol. Thymidine Phosphorylase (EC 2.4.2.2, 2.4.2.4), encoded by UMNK88_RS26285. KEGG R01570; MetaNetX MNXR104887.
- Water + UMP -> hydrogenphosphate + Uridine in the cytosol. 5-Nucleotidase (UMP) (EC 3.1.3.5), encoded by UMNK88_RS02630. Rhea 29362; KEGG R00963; MetaNetX MNXR102032.
- dCMP + Water -> Deoxycytidine + hydrogenphosphate in the cytosol. 5-Nucleotidase (dCMP) (EC 3.1.3.5, 3.1.3.89), encoded by UMNK88_RS02630. Rhea 29366; KEGG R01664; MetaNetX MNXR102033.
- Deoxycytidine + Water + proton -> Deoxyuridine + Ammonium in the cytosol. Deoxycytidine Deaminase (EC 3.5.4.5), encoded by UMNK88_RS13360. Rhea 13436; KEGG R02485; MetaNetX MNXR97207.
- CMP + Water -> Cytidine + hydrogenphosphate in the cytosol. 5-Nucleotidase (CMP) (EC 3.1.3.5, 3.1.3.91), encoded by UMNK88_RS02630. Rhea 29370; KEGG R00511; MetaNetX MNXR102034.
- Cytidine + Water + proton -> Ammonium + Uridine in the cytosol. Cytidine Deaminase (EC 3.5.4.5), encoded by UMNK88_RS13360. Rhea 16072; KEGG R01878; MetaNetX MNXR97039.
- dTMP + Water -> hydrogenphosphate + Thymidine in the cytosol. 5-Nucleotidase (dTMP) (EC 3.1.3.35, 3.1.3.5, 3.1.3.89), encoded by UMNK88_RS02630. Rhea 11083; KEGG R01569; MetaNetX MNXR102035.